Nicotinate and nicotinamide metabolism - Streptococcus pyogenes M1 476 (serotype M1)
KEGG pathway spym00760
Organism: Streptococcus pyogenes M1 476 (serotype M1) (Prokaryotes > Bacteria > Bacilli > Streptococcus)
Genes are placed on KEGG's reference pathway by orthology. The organism may not use every step.
Only part of this genome's gene assignments is listed here.
Class: Metabolism > Metabolism of cofactors and vitamins

NAD biosynthesis, aspartate => quinolinate => NAD (module M00115, partly present)
1) L-Aspartate => Iminoaspartate. Reaction R00481 or R07410 or R07407.
2) Iminoaspartate => Quinolinate. Reaction R04292.
3) Quinolinate => Nicotinate D-ribonucleotide. Nicotinate D-ribonucleotide + Diphosphate + CO2 <=> Quinolinate + 5-Phospho-alpha-D-ribose 1-diphosphate (R03348, EC 2.4.2.19). Catalysed by nicotinate-nucleotide pyrophosphorylase (carboxylating): nadC (M1GAS476_0209).
4) Nicotinate D-ribonucleotide <=> Deamino-NAD+. ATP + Nicotinate D-ribonucleotide <=> Diphosphate + Deamino-NAD+ (R03005, EC 2.7.7.18). Catalysed by nicotinate-nucleotide adenylyltransferase: M1GAS476_0327.
5) Deamino-NAD+ => NAD+. ATP + Deamino-NAD+ + Ammonia <=> AMP + Diphosphate + NAD+ (R00189, EC 6.3.1.5). Catalysed by NAD+ synthase: nadE (M1GAS476_1435).

Further reactions
* Succinate semialdehyde => Succinate. Succinate semialdehyde + NAD+ + H2O <=> Succinate + NADH + H+ (R00713, EC 1.2.1.16). Catalysed by succinate-semialdehyde dehydrogenase / glutarate-semialdehyde dehydrogenase: gabD (M1GAS476_0850).
* Succinate semialdehyde => Succinate. Succinate semialdehyde + NADP+ + H2O <=> Succinate + NADPH + H+ (R00714, EC 1.2.1.16, 1.2.1.79). Catalysed by succinate-semialdehyde dehydrogenase / glutarate-semialdehyde dehydrogenase: gabD.
* Nicotinate D-ribonucleotide <=> Nicotinate. Nicotinate D-ribonucleotide + Diphosphate + ADP + Orthophosphate <=> Nicotinate + 5-Phospho-alpha-D-ribose 1-diphosphate + ATP + H2O + H+ (R01724, EC 6.3.4.21). Catalysed by nicotinate phosphoribosyltransferase: nadE (M1GAS476_1436).
* Nicotinate D-ribonucleotide => Nicotinate D-ribonucleoside. Nicotinate D-ribonucleotide + H2O <=> Nicotinate D-ribonucleoside + Orthophosphate (R03346, EC 3.1.3.5). Catalysed by 5'-nucleotidase: M1GAS476_0737.
* Nicotinate D-ribonucleoside <=> Nicotinate. Nicotinate D-ribonucleoside + Orthophosphate <=> Nicotinate + alpha-D-Ribose 1-phosphate + H+ (R02295, EC 2.4.2.1). Catalysed by purine-nucleoside phosphorylase: punA (M1GAS476_0759); purine-nucleoside phosphorylase: deoD (M1GAS476_0760).
* NAD+ => Nicotinamide. NAD+ + H2O <=> Nicotinamide + ADP-ribose (R00102, EC 3.2.2.5). Catalysed by NAD+ glycohydrolase: nga (M1GAS476_0178).
* Nicotinamide D-ribonucleotide <=> NAD+. ATP + Nicotinamide D-ribonucleotide <=> Diphosphate + NAD+ (R00137, EC 2.7.7.18). Catalysed by nicotinate-nucleotide adenylyltransferase: M1GAS476_0327.
* NAD+ => NADP+. ATP + NAD+ <=> ADP + NADP+ (R00104, EC 2.7.1.23). Catalysed by NAD+ kinase: ppnK (M1GAS476_0907).
* Nicotinamide D-ribonucleotide => Nicotinamide-beta-riboside. Nicotinamide D-ribonucleotide + H2O <=> Nicotinamide-beta-riboside + Orthophosphate (R02323, EC 3.1.3.5). Catalysed by 5'-nucleotidase: M1GAS476_0737.
* Nicotinamide-beta-riboside <=> Nicotinamide. Nicotinamide-beta-riboside + Orthophosphate <=> Nicotinamide + alpha-D-Ribose 1-phosphate (R02294, EC 2.4.2.1). Catalysed by purine-nucleoside phosphorylase: punA; purine-nucleoside phosphorylase: deoD.
